Pathway: Tryptophan metabolism - Burkholderia thailandensis USAMRU Malaysia #20
KEGG pathway bthm00380
Organism: Burkholderia thailandensis USAMRU Malaysia #20 (Prokaryotes > Bacteria > Betaproteobacteria > Burkholderia)
Genes are placed on KEGG's reference pathway by orthology. The organism may not use every step.
Class: Metabolism > Amino acid metabolism

[Reactions]
- L-Tryptophan => L-Formylkynurenine. L-Tryptophan + Oxygen <=> L-Formylkynurenine (R00678, EC 1.13.11.11). Catalysed by tryptophan 2,3-dioxygenase: kynA (BTRA_3307).
- L-Formylkynurenine => L-Kynurenine. L-Formylkynurenine + H2O <=> Formate + L-Kynurenine (R01959, EC 3.5.1.9). Catalysed by arylformamidase: kynB (BTRA_3305).
- 3-Hydroxy-L-kynurenine => 3-Hydroxyanthranilate. 3-Hydroxy-L-kynurenine + H2O <=> 3-Hydroxyanthranilate + L-Alanine (R02668, EC 3.7.1.3). Catalysed by kynureninase: kynU (BTRA_3306).
- 3-Hydroxyanthranilate => Cinnavalininate. 2 3-Hydroxyanthranilate + 4 Oxygen <=> Cinnavalininate + 2 Superoxide + 2 Hydrogen peroxide + 2 H+ (R02670, EC 1.11.1.21, 1.11.1.6). Catalysed by catalase: BTRA_473; catalase-peroxidase: katG (BTRA_1183).
- Indole-3-acetaldehyde => Indole-3-acetate. Indole-3-acetaldehyde + NAD+ + H2O <=> Indole-3-acetate + NADH + H+ (R02678, EC 1.2.1.3). Catalysed by aldehyde dehydrogenase (NAD+): BTRA_3141, BTRA_2229.
- (Indol-3-yl)acetamide => Indole-3-acetate. (Indol-3-yl)acetamide + H2O <=> Indole-3-acetate + Ammonia (R03096, EC 3.5.1.4, 3.5.1.-). Catalysed by amidase: BTRA_4189, BTRA_4198, BTRA_5007, BTRA_3505, BTRA_5377, BTRA_2971, BTRA_712; indoleacetamide hydrolase: BTRA_4879.
- L-Formylkynurenine => Formylanthranilate. L-Formylkynurenine + H2O <=> Formylanthranilate + L-Alanine (R03936, EC 3.7.1.3). Catalysed by kynureninase: kynU.
- Formylanthranilate => Anthranilate. Formylanthranilate + H2O <=> Formate + Anthranilate (R00988, EC 3.5.1.9). Catalysed by arylformamidase: kynB.
- L-Kynurenine => Anthranilate. L-Kynurenine + H2O <=> Anthranilate + L-Alanine (R00987, EC 3.7.1.3). Catalysed by kynureninase: kynU.
- 2-Oxoadipate => Glutaryl-CoA. 2-Oxoadipate + CoA + NAD+ <=> Glutaryl-CoA + CO2 + NADH + H+ (R01933, EC 1.2.1.-). Catalysed by dihydrolipoyl dehydrogenase: lpdA (BTRA_4977), lpdA (BTRA_2509), lpdA (BTRA_1791); 2-oxoglutarate dehydrogenase E2 component (dihydrolipoamide succinyltransferase): sucB (BTRA_2510).
- Glutaryl-CoA => Crotonoyl-CoA. Glutaryl-CoA + Electron-transferring flavoprotein <=> Crotonoyl-CoA + Reduced electron-transferring flavoprotein + CO2 (R02488, EC 1.3.8.6). Catalysed by glutaryl-CoA dehydrogenase: BTRA_1289.
- Crotonoyl-CoA => (S)-3-Hydroxybutanoyl-CoA. (S)-3-Hydroxybutanoyl-CoA <=> Crotonoyl-CoA + H2O (R03026, EC 4.2.1.17). Catalysed by enoyl-CoA hydratase: BTRA_1000; 3-hydroxyacyl-CoA dehydrogenase / enoyl-CoA hydratase / 3-hydroxybutyryl-CoA epimerase: BTRA_481.
- (S)-3-Hydroxybutanoyl-CoA => Acetoacetyl-CoA. (S)-3-Hydroxybutanoyl-CoA + NAD+ <=> Acetoacetyl-CoA + NADH + H+ (R01975, EC 1.1.1.35). Catalysed by 3-hydroxyacyl-CoA dehydrogenase / enoyl-CoA hydratase / 3-hydroxybutyryl-CoA epimerase: BTRA_481.
- Acetoacetyl-CoA => Acetyl-CoA. 2 Acetyl-CoA <=> CoA + Acetoacetyl-CoA (R00238, EC 2.3.1.16, 2.3.1.9). Catalysed by acetyl-CoA C-acetyltransferase: BTRA_235, BTRA_482, BTRA_2214, BTRA_2219, BTRA_2105.
- 5-Hydroxy-N-formylkynurenine => 5-Hydroxykynurenine. 5-Hydroxy-N-formylkynurenine + H2O <=> 5-Hydroxykynurenine + Formate (R04911, EC 3.5.1.9). Catalysed by arylformamidase: kynB.
- 5-Hydroxyindoleacetaldehyde => 5-Hydroxyindoleacetate. 5-Hydroxyindoleacetaldehyde + NAD+ + H2O <=> 5-Hydroxyindoleacetate + H+ + NADH (R04903, EC 1.2.1.3). Catalysed by aldehyde dehydrogenase (NAD+): BTRA_3141, BTRA_2229.

[Compounds on the reference map, across all species]
Acetyl-CoA; L-Tryptophan; Anthranilate; 2-Oxoadipate; L-Kynurenine; Indolepyruvate; Acetoacetyl-CoA; Tryptamine; Indole; Glutaryl-CoA; 3-Hydroxyanthranilate; Indole-3-acetaldehyde; 5-Hydroxy-L-tryptophan; Serotonin; Crotonoyl-CoA; Indole-3-acetate; Indole-3-ethanol; N-Acetylserotonin; 7,8-Dihydroxykynurenate; (S)-3-Hydroxybutanoyl-CoA; 7,8-Dihydro-7,8-dihydroxykynurenate; 4-(2-Aminophenyl)-2,4-dioxobutanoate; Melatonin; 4-Hydroxy-2-quinolinecarboxylic acid; 2-Aminophenol; 2-Aminophenoxazin-3-one; N-Acetylisatin; 2-Aminomuconate; N-Acetylindoxyl; Xanthurenic acid; (Indol-3-yl)acetamide; L-Formylkynurenine; 2,3-Dihydroxyindole; Indole-3-acetaldehyde oxime; 3-Indoleacetonitrile; 3-Hydroxy-L-kynurenine; (Indol-3-yl)glycolaldehyde; gamma-Oxalocrotonate; 2-Formylaminobenzaldehyde; Quinolinate; 2-Aminomuconate semialdehyde; 2-Amino-3-carboxymuconate semialdehyde; 5-Hydroxyindoleacetaldehyde; 5-Hydroxyindoleacetate; 3-Hydroxykynurenamine; 4,8-Dihydroxyquinoline; 5-Hydroxykynurenamine; 4,6-Dihydroxyquinoline; Cinnavalininate; 5-(3'-Carboxy-3'-oxopropenyl)-4,6-dihydroxypicolinate; Formyl-N-acetyl-5-methoxykynurenamine; 6-Hydroxymelatonin; 3-Methylindolepyruvate; 4-(2-Amino-3-hydroxyphenyl)-2,4-dioxobutanoate; 5-Hydroxyindolepyruvate; Formyl-5-hydroxykynurenamine; 5-Hydroxy-N-formylkynurenine; 5-Hydroxykynurenine; 4-(2-Amino-5-hydroxyphenyl)-2,4-dioxobutanoate; Formylanthranilate; 5-(2'-Formylethyl)-4,6-dihydroxypicolinate; 5-(2'-Carboxyethyl)-4,6-dihydroxypicolinate; 5-(3'-Carboxy-3'-oxopropyl)-4,6-dihydroxypicolinate; Indoxyl; 5-Methoxytryptamine; 5-Methoxyindoleacetate; 6-Hydroxykynurenate; 8-Methoxykynurenate; 3-Methoxyanthranilate; 5-Hydroxyindoleacetylglycine; 3-Methyldioxyindole; 2-Formaminobenzoylacetate; Glucobrassicin; N-Methylserotonin; N-Methyltryptamine; Skatole; Picolinic acid; Indolylmethylthiohydroximate; Indolylmethyl-desulfoglucosinolate; S-(Indolylmethylthiohydroximoyl)-L-cysteine; N-Hydroxyl-tryptamine; (R)-(Indol-3-yl)lactate; 2-Oxoindole-3-acetate

[Related pathways]
- Glycolysis / Gluconeogenesis; Benzoate degradation; Phenylalanine, tyrosine and tryptophan biosynthesis; Aminobenzoate degradation; Nicotinate and nicotinamide metabolism
